AGORA2 Streptococcus agalactiae BSU247: Fructose and mannose metabolism
Organism: Streptococcus agalactiae BSU247
17 reactions and 27 genes.

1. ATP:erythritol 4-phosphotransferase (ETLPT)
   ATP + Erythritol ⇌ ADP + D-Erythritol 4-phosphate  (cytosol)
   Genes: SAG0099_RS117470 or glpK

2. Fructose-2, 6-Bisphosphate 2-Phosphatase (FBP26), EC 3.1.3.46
   beta-D-fructofuranose 2,6-bisphosphate(4-) + H2O → D-Fructose 6-phosphate + phosphate  (cytosol)
   Genes: SAG0099_RS118555

3. ADP:D-fructose-6-phosphate 1-phosphotransferase (ADP1P)
   ADP + D-Fructose 6-phosphate ⇌ AMP + D-Fructose 1,6-bisphosphate + H+  (cytosol)
   Genes: SAG0099_RS116770 or WP_000065859.1

4. ITP:D-fructose-6-phosphate 1-phosphotransferase (ITPF6PT)
   D-Fructose 6-phosphate + ITP(3-) ⇌ D-Fructose 1,6-bisphosphate + H+ + IDP(3-)  (cytosol)
   Genes: SAG0099_RS115970

5. D-Fructose-6-phosphate D-erythrose-4-phosphate-lyase (F6PE4PL), EC 4.1.2.22
   D-Fructose 6-phosphate + phosphate → Acetyl phosphate + D-Erythrose 4-phosphate + H2O  (cytosol)
   Genes: SAG0099_RS115855

6. Mannose-6-Phosphate Isomerase (MAN6PI), EC 5.3.1.8
   D-Mannose 6-phosphate ⇌ D-Fructose 6-phosphate  (cytosol)
   Genes: WP_001294262.1 or SAG0099_RS115390 or SAG0099_RS115220

7. UTP:D-Fructose-6-Phosphate 1-Phosphotransferase (r0191)
   D-Fructose 6-phosphate + UTP → D-Fructose 1,6-bisphosphate + H+ + UDP  (cytosol)
   Genes: SAG0099_RS115970

8. Fucokinase (FK), EC 2.7.1.52
   ATP + L-fucose → ADP + L-Fucose 1-phosphate + H+  (cytosol)
   Genes: WP_000640758.1 or SAG0099_RS118620

9. Alpha-galactosidase (EC 3.2.1.22) (MANA4)
   H2O + mannotriose (beta-1,4) ⇌ D-Galactose + Melibiose  (cytosol)
   Genes: SAG0099_RS114285 or WP_001122135.1

10. Rhamnulose-1-phosphate aldolase (RMPA), EC 4.1.2.19
   L-Rhamnulose 1-phosphate ⇌ Dihydroxyacetone phosphate + (S)-lactaldehyde  (cytosol)
   Genes: (SAG0099_RS114325 or WP_000221977.1) or SAG0099_RS115855

11. D-Fructose 1-Phosphate D-Glyceraldehyde-3-Phosphate-Lyase (FBA2), EC 4.1.2.13
   D-Fructose 1-phosphate ⇌ Dihydroxyacetone phosphate + D-Glyceraldehyde  (cytosol)
   Genes: SAG0099_RS116730

12. Triokinase (TRIOK), EC 2.7.1.28
   ATP + D-Glyceraldehyde → ADP + Glyceraldehyde 3-phosphate + H+  (cytosol)
   Genes: SAG0099_RS0110970 or WP_000869901.1 or SAG0099_RS112985

13. salicylaldehyde:NAD+ oxidoreductase (SCALDOR)
   H2O + NAD+ + Salicylaldehyde ⇌ 2 H+ + NADH + Salicylic acid, o-Hydroxybenzoic acid  (cytosol)
   Genes: WP_000542442.1 or SAG0099_RS111690

14. xylose isomerase (XYLI2), EC 5.3.1.5
   D-glucose ⇌ D-Fructose  (cytosol)
   Genes: SAG0099_RS117840 or QOR44_RS02235

15. Hexokinase (D-Fructose:ATP) (HEX7), EC 2.7.1.1, 2.7.1.4
   ATP + D-Fructose → ADP + D-Fructose 6-phosphate + H+  (cytosol)
   Genes: SAG0099_RS115395 or WP_000164275.1

16. Ketohexokinase (KHK), EC 2.7.1.3
   ATP + D-Fructose → ADP + D-Fructose 1-phosphate + H+  (cytosol)
   Genes: SAG0099_RS112365

17. UTP:D-Tagatose 6-phosphate 1-phosphotransferase (r0612)
   D-Tagatose 6-phosphate + UTP ⇌ H+ + D-Tagatose 1,6-biphosphate + UDP  (cytosol)
   Genes: SAG0099_RS115970